One subsystem of PC (cumbof/muODE), a genome-scale metabolic model of an organism or community that the file does not name: 33 reactions and 2 genes.

reaction | equation | compartment | EC | gene rule | PMID
Butanoate:CoA ligase (AMP-forming) | ATP + CoA + Butyrate => H+ + AMP + PPi + Butyryl-CoA | cytosol | 6.2.1.2, 6.2.1.3 | CP102288_1_2608 or CP102288_1_2674 | -
Palmitate:CoA ligase (AMP-forming) | ATP + CoA + Palmitate => H+ + AMP + PPi + Palmitoyl-CoA | cytosol | 6.2.1.2, 6.2.1.3 | CP102288_1_2608 or CP102288_1_2674 | -
FACOAL140(ISO) | ATP + CoA + fa1 => AMP + PPi + fa1coa | cytosol | 6.2.1.2, 6.2.1.3 | CP102288_1_2608 or CP102288_1_2674 | -
FACOAL150(anteiso) | ATP + CoA + fa4 => AMP + PPi + fa4coa | cytosol | 6.2.1.2, 6.2.1.3 | CP102288_1_2608 or CP102288_1_2674 | -
FACOAL150(ISO) | ATP + CoA + fa3 => AMP + PPi + fa3coa | cytosol | 6.2.1.2, 6.2.1.3 | CP102288_1_2608 or CP102288_1_2674 | -
FACOAL160(ISO) | ATP + CoA + fa6 => AMP + PPi + fa6coa | cytosol | 6.2.1.2, 6.2.1.3 | CP102288_1_2608 or CP102288_1_2674 | -
FACOAL170(anteiso) | ATP + CoA + fa12 => AMP + PPi + fa12coa | cytosol | 6.2.1.2, 6.2.1.3 | CP102288_1_2608 or CP102288_1_2674 | -
FACOAL170(ISO) | ATP + CoA + fa11 => AMP + PPi + fa11coa | cytosol | 6.2.1.2, 6.2.1.3 | CP102288_1_2608 or CP102288_1_2674 | -
acyl-coenzyme A ligase | ATP + CoA + Myristic acid => H+ + AMP + PPi + Myristoyl-CoA | cytosol | 6.2.1.2, 6.2.1.3 | CP102288_1_2608 or CP102288_1_2674 | -
fatty-acid-CoA ligase (decanoate transport via vectoral Co-A coupling) | ATP [cytosol] + CoA [cytosol] + H+ [extracellular space] + Decanoate [extracellular space] => 2 H+ [cytosol] + AMP [cytosol] + PPi [cytosol] + Decanoyl-CoA [cytosol] | several | 6.2.1.2, 6.2.1.3 | CP102288_1_2608 or CP102288_1_2674 | -
fatty-acid-CoA ligase (dodecanoate transport via vectoral Co-A coupling) | ATP [cytosol] + CoA [cytosol] + H+ [extracellular space] + ddca [extracellular space] => 2 H+ [cytosol] + AMP [cytosol] + PPi [cytosol] + Lauroyl-CoA [cytosol] | several | 6.2.1.2, 6.2.1.3 | CP102288_1_2608 or CP102288_1_2674 | -
fatty-acid-CoA ligase (tetradecanoate transport via vectoral Co-A coupling) | ATP [cytosol] + CoA [cytosol] + H+ [extracellular space] + Myristic acid [extracellular space] => 2 H+ [cytosol] + AMP [cytosol] + PPi [cytosol] + Myristoyl-CoA [cytosol] | several | 6.2.1.2, 6.2.1.3 | CP102288_1_2608 or CP102288_1_2674 | -
fatty-acid-CoA ligase (tetradecenoate transport via vectoral Co-A coupling) | ATP [cytosol] + CoA [cytosol] + H+ [extracellular space] + tetradecenoate [extracellular space] => H+ [cytosol] + AMP [cytosol] + PPi [cytosol] + Tetradecenoyl-CoA [cytosol] | several | 6.2.1.2, 6.2.1.3 | CP102288_1_2608 or CP102288_1_2674 | -
fatty-acid-CoA ligase (hexadecanoate transport via vectoral Co-A coupling) | ATP [cytosol] + CoA [cytosol] + H+ [extracellular space] + Palmitate [extracellular space] => 2 H+ [cytosol] + AMP [cytosol] + PPi [cytosol] + Palmitoyl-CoA [cytosol] | several | 6.2.1.2, 6.2.1.3 | CP102288_1_2608 or CP102288_1_2674 | -
fatty-acid-CoA ligase (hexadecenoate transport via vectoral Co-A coupling) | ATP [cytosol] + CoA [cytosol] + H+ [extracellular space] + hexadecenoate [extracellular space] => H+ [cytosol] + AMP [cytosol] + PPi [cytosol] + Hexadecenoyl-CoA [cytosol] | several | 6.2.1.2, 6.2.1.3 | CP102288_1_2608 or CP102288_1_2674 | -
fatty-acid-CoA ligase (octadecanoate transport via vectoral Co-A coupling) | ATP [cytosol] + CoA [cytosol] + H+ [extracellular space] + ocdca [extracellular space] => 2 H+ [cytosol] + AMP [cytosol] + PPi [cytosol] + strcoa [cytosol] | several | 6.2.1.2, 6.2.1.3 | CP102288_1_2608 or CP102288_1_2674 | -
fatty-acid-CoA ligase (octadecenoate transport via vectoral Co-A coupling) | ATP [cytosol] + CoA [cytosol] + H+ [extracellular space] + octadecenoate [extracellular space] => H+ [cytosol] + AMP [cytosol] + PPi [cytosol] + Octadecenoyl-CoA [cytosol] | several | 6.2.1.2, 6.2.1.3 | CP102288_1_2608 or CP102288_1_2674 | -
fatty-acid-CoA ligase (hexanoate transport via vectoral Co-A coupling) | ATP [cytosol] + CoA [cytosol] + H+ [extracellular space] + Hexanoate [extracellular space] => 2 H+ [cytosol] + AMP [cytosol] + PPi [cytosol] + Hexanoyl-CoA [cytosol] | several | 6.2.1.2, 6.2.1.3 | CP102288_1_2608 or CP102288_1_2674 | -
fatty-acid-CoA ligase (octanoate transport via vectoral Co-A coupling) | ATP [cytosol] + CoA [cytosol] + H+ [extracellular space] + octanoate [extracellular space] => 2 H+ [cytosol] + AMP [cytosol] + PPi [cytosol] + Octanoyl-CoA [cytosol] | several | 6.2.1.2, 6.2.1.3 | CP102288_1_2608 or CP102288_1_2674 | -
octanoyl-CoA ligase | ATP + CoA + octanoate => H+ + AMP + PPi + Octanoyl-CoA | cytosol | 6.2.1.2, 6.2.1.3 | CP102288_1_2608 or CP102288_1_2674 | -
fatty-acid--CoA ligase (octadecynoate) | ATP + CoA + octadecynoate => AMP + PPi + Octadecynoyl-CoA | cytosol | 6.2.1.2, 6.2.1.3 | CP102288_1_2608 or CP102288_1_2674 | -
acyl-coenzyme A ligase | ATP + CoA + ocdca => H+ + AMP + PPi + strcoa | cytosol | 6.2.1.2, 6.2.1.3 | CP102288_1_2608 or CP102288_1_2674 | -
acyl-coenzyme A ligase | ATP + CoA + ddca => H+ + AMP + PPi + Lauroyl-CoA | cytosol | 6.2.1.2, 6.2.1.3 | CP102288_1_2608 or CP102288_1_2674 | -
fatty-acid--CoA ligase (decanoate), peroxisomal | ATP + CoA + Decanoate => H+ + AMP + PPi + Decanoyl-CoA | cytosol | 6.2.1.2, 6.2.1.3 | CP102288_1_2608 or CP102288_1_2674 | -
fatty-acid--CoA ligase (Iso-C16:1) | ATP + CoA + Fatty acid (Iso-C16:1) <=> H+ + AMP + PPi + Iso-C16:1 CoA | cytosol | 6.2.1.2, 6.2.1.3 | CP102288_1_2608 or CP102288_1_2674 | -
fatty-acid--CoA ligase (anteiso-C17:1) | ATP + CoA + Fatty acid (Anteiso-C17:1) <=> H+ + AMP + PPi + Anteiso-C17:1 CoA | cytosol | 6.2.1.2, 6.2.1.3 | CP102288_1_2608 or CP102288_1_2674 | -
fatty-acid--CoA ligase (Iso-C17:1) | ATP + CoA + Fatty acid (Iso-C17:1) <=> H+ + AMP + PPi + Iso-C17:1 CoA | cytosol | 6.2.1.2, 6.2.1.3 | CP102288_1_2608 or CP102288_1_2674 | -
fatty-acid--CoA ligase (Iso-C14:0) | ATP + CoA + fa1 => AMP + PPi + Iso-C14:0 CoA | cytosol | 6.2.1.2, 6.2.1.3 | CP102288_1_2608 or CP102288_1_2674 | -
fatty-acid--CoA ligase (anteiso-C15:0) | ATP + CoA + fa4 => AMP + PPi + Anteiso-C15:0 CoA | cytosol | 6.2.1.2, 6.2.1.3 | CP102288_1_2608 or CP102288_1_2674 | -
fatty-acid--CoA ligase (Iso-C15:0) | ATP + CoA + fa3 => AMP + PPi + Iso-C15:0 CoA | cytosol | 6.2.1.2, 6.2.1.3 | CP102288_1_2608 or CP102288_1_2674 | -
fatty-acid--CoA ligase (Iso-C16:0) | ATP + CoA + fa6 => AMP + PPi + Iso-C16:0 CoA | cytosol | 6.2.1.2, 6.2.1.3 | CP102288_1_2608 or CP102288_1_2674 | -
fatty-acid--CoA ligase (Iso-C17:0) | ATP + CoA + fa11 => AMP + PPi + Iso-C17:0 CoA | cytosol | 6.2.1.2, 6.2.1.3 | CP102288_1_2608 or CP102288_1_2674 | -
acyl coa transferase (c18:1(c9)) | ATP + CoA + Oleate => H+ + AMP + PPi + cis-octadec-9-enoyl-coa | cytosol | 6.2.1.2, 6.2.1.3 | CP102288_1_2608 or CP102288_1_2674 | -

Subsystem: oleate beta-oxidation